Valine, leucine, and isoleucine metabolism in Acinetobacter pittii TG6411
Subsystem of AGORA2 Acinetobacter pittii TG6411, a genome-scale metabolic model of Acinetobacter pittii TG6411, version 2.01. It holds 40 reactions and 72 genes.

1. 3-hydroxyisobutyryl-CoA hydrolase (3HBCOAHL), EC 3.1.2.4
   (S)-3-Hydroxyisobutyryl-CoA + H2O → 3-hydroxy-2-methylpropanoate + CoA + H+  (cytosol)
   Genes: (B801_RS0109610 or B801_RS0111640) or (B801_RS0109610 or B801_RS0111640)

2. 3 hydroxyisobutyrate dehydrogenase (HIBD), EC 1.1.1.31
   3-hydroxy-2-methylpropanoate + NAD+ → 2-methyl-3-oxopropanoate + H+ + NADH  (cytosol)
   Genes: (B801_RS0116240 or WP_017399745.1 or WP_031946774.1 or B801_RS0111660) or (WP_017399683.1 or B801_RS0116395 or WP_017399765.1 or WP_017400279.1 or B801_RS0102750 or B801_RS0106485 or WP_017399136.1 or B801_RS0111840 or B801_RS0100770) or (WP_017399745.1 or B801_RS0116240 or B801_RS0111660 or WP_031946774.1)

3. methylmalonate-semialdehyde dehydrogenase (MMSAD1), EC 1.2.1.27
   2-methyl-3-oxopropanoate + CoA + NAD+ → CO2 + NADH + Propanoyl-CoA  (cytosol)
   Genes: B801_RS0106670 or B801_RS0111665

4. acyl-CoA dehydrogenase (Isobutiryl-CoA) (ACOADH2), EC 1.3.8.1
   2 isobutyryl-CoA(4-) + O2 → 2 2-Methylprop-2-enoyl-CoA + 2 H2O  (cytosol)
   Genes: B801_RS0111650 or B801_RS0118040 or B801_RS0117710 or B801_RS0111585 or B801_RS0101430 or B801_RS0106470 or B801_RS0106525 or B801_RS0100765 or B801_RS0102450 or B801_RS0101705 or B801_RS0109870

5. 2-Methylpropanoyl-coa[c]:(acceptor) 2,3-oxidoreductase (IBCOAMPO), EC 1.3.8.1, 1.3.8.7, 1.3.99.12
   FAD + isobutyryl-CoA(4-) ⇌ 2-Methylprop-2-enoyl-CoA + FADH2  (cytosol)
   Genes: B801_RS0109865

6. L-2-aminohexanedioate:L-cysteine:L-valine ligase (AMP-forming, valine-inverting) (AHCVL)
   L-2-aminoadipate(1-) + 3 ATP + L-cysteine + H2O + L-valine ⇌ 3 AMP + delta(L-2-Aminoadipyl)-L-cysteinyl-D-valine + 3 H+ + 3 Diphosphate  (cytosol)
   Genes: WP_017399848.1

7. (2S)-alpha-Leucine 2,3-aminomutase (ALAM)
   L-leucine ⇌ (3R)-beta-Leucine  (cytosol)
   Genes: WP_017398632.1

8. dihydroxy-acid dehydratase (2,3-dihydroxy-3-methylbutanoate) (DHAD1), EC 4.2.1.9
   (R)-2,3-Dihydroxy-3-methylbutanoate → 3-methyl-2-oxobutanoate + H2O  (cytosol)
   Genes: 1221309.3.1808.peg

9. 3-methyl-2-oxobutanoate synthase (3MOBS), EC 2.3.3.13, 4.1.3.12
   3-Carboxy-3-hydroxy-4-methylpentanoate + CoA + H+ ⇌ 3-methyl-2-oxobutanoate + Acetyl-CoA + H2O  (cytosol)
   Genes: 1221309.3.701.peg

10. Valine Transaminase (VALTA), EC 2.6.1.42, 2.6.1.6
   2-Oxoglutarate + L-valine ⇌ 3-methyl-2-oxobutanoate + L-glutamate  (cytosol)
   Genes: 1221309.3.3235_18.peg

11. Isoleucine Transaminase (ILETA), EC 2.6.1.42
   2-Oxoglutarate + L-isoleucine ⇌ 3-methyl-2-oxopentanoate + L-glutamate  (cytosol)
   Genes: 1221309.3.3235_18.peg

12. 2-oxoisovalerate dehydrogenase (acylating; 3-methyl-2-oxopentanoate) (OIVD3), EC 1.2.1.25
   3-methyl-2-oxopentanoate + CoA + NAD+ → 2-methylbutanoyl-CoA(4-) + CO2 + NADH  (cytosol)

13. (S)-2-methylbutanoyl-coa[c]:acceptor 2,3-oxidoreductase (2MECOAOX), EC 1.3.8.1, 1.3.8.7, 1.3.99.12
   2-methylbutanoyl-CoA(4-) + FAD ⇌ 2-methylcrotonoyl-CoA(4-) + FADH2  (cytosol)
   Genes: B801_RS0109865

14. (S)-2-methylbutanoyl-CoA:oxygen 2,3-oxidoreductase (ACOAD20), EC 1.3.8.1
   2 2-methylbutanoyl-CoA(4-) + O2 → 2 2-methylcrotonoyl-CoA(4-) + 2 H2O  (cytosol)
   Genes: B801_RS0110350 or (B801_RS0109870 or B801_RS0102450 or B801_RS0101705 or B801_RS0100765 or B801_RS0106525 or B801_RS0106470 or B801_RS0101430 or B801_RS0111585 or B801_RS0118040 or B801_RS0117710 or B801_RS0111650)

15. Leucine Transaminase (LEUTA), EC 2.6.1.42, 2.6.1.6, 2.6.1.67
   2-Oxoglutarate + L-leucine ⇌ 4-methyl-2-oxopentanoate + L-glutamate  (cytosol)
   Genes: 1221309.3.3235_18.peg

16. 2-oxoisovalerate dehydrogenase (acylating; 4-methyl-2-oxopentaoate) (OIVD1r), EC 1.2.1.25
   4-methyl-2-oxopentanoate + CoA + NAD+ ⇌ CO2 + Isovaleryl-CoA + NADH  (cytosol)

17. 3-Methylbutanoyl-CoA:(acceptor) 2,3-oxidoreductase (ACOAD8), EC 1.3.8.4
   FAD + Isovaleryl-CoA ⇌ 3-methylbut-2-enoyl-CoA(4-) + FADH2  (cytosol)
   Genes: B801_RS0106395

18. Methylcrotonyl-CoA carboxylase (MCCCr), EC 6.4.1.4
   3-methylbut-2-enoyl-CoA(4-) + ATP + Bicarbonate ⇌ trans-3-methylglutaconyl-CoA(5-) + ADP + H+ + phosphate  (cytosol)
   Genes: B801_RS0106410 or (B801_RS0106400 and unknown gene)

19. (S)-3-Hydroxy-3-methylglutaryl-CoA hydro-lyase (MGCOAH), EC 4.2.1.18
   Hydroxymethylglutaryl-CoA ⇌ trans-3-methylglutaconyl-CoA(5-) + H2O  (cytosol)
   Genes: B801_RS0106405 or B801_RS0106405

20. (2R,3S)-3-methylmalate:NAD+ oxidoreductase (IPMD2)
   D-erythro-3-Methylmalate + NAD+ → 2-Oxobutanoate + CO2 + NADH  (cytosol)
   Genes: 1221309.3.646.peg

21. (S)-2-Aceto-2-hydroxybutanoate pyruvate-lyase (carboxylating) (ACHBPL), EC 2.2.1.6
   2-Oxobutanoate + Hydroxy ethyl Thiamin diphosphate ⇌ (S)-2-Aceto-2-hydroxybutanoate + Thiamine diphosphate  (cytosol)
   Genes: 1221309.3.748_6.peg or 1221309.3.749_7.peg

22. (S)-2-Aceto-2-hydroxybutanoate isomerase (2AHBUTI), EC 1.1.1.86, 5.4.99.3
   (S)-2-Aceto-2-hydroxybutanoate ⇌ (R)-3-Hydroxy-3-methyl-2-oxopentanoate  (cytosol)
   Genes: (B801_RS0103855 or WP_002115094.1) or (WP_002115094.1 or B801_RS0103855)

23. (R)-2,3-Dihydroxy-3-methylpentanoate:NADP+ oxidoreductase (23DHMPO), EC 1.1.1.86
   (R)-2,3-Dihydroxy-3-methylpentanoate + NADP+ ⇌ (R)-3-Hydroxy-3-methyl-2-oxopentanoate + H+ + NADPH  (cytosol)
   Genes: (WP_002115094.1 or B801_RS0103855) or (B801_RS0103855 or WP_002115094.1)

24. ketol-acid reductoisomerase (2-Acetolactate) (KARA2), EC 1.1.1.86
   (S)-2-Aceto-2-hydroxybutanoate + H+ + NADPH ⇌ (R)-2,3-Dihydroxy-3-methylpentanoate + NADP+  (cytosol)
   Genes: 1221309.3.750.peg

25. Dihydroxy-acid dehydratase (2,3-dihydroxy-3-methylpentanoate) (DHAD2), EC 4.2.1.9
   (R)-2,3-Dihydroxy-3-methylpentanoate → 3-methyl-2-oxopentanoate + H2O  (cytosol)
   Genes: 1221309.3.1808.peg

26. pyruvatethiamin diphosphate acetaldehydetransferase (ACLS_a), EC 2.2.1.6
   H+ + Pyruvate + Thiamine diphosphate → CO2 + Hydroxy ethyl Thiamin diphosphate  (cytosol)
   Genes: (B801_RS0107735 or WP_017399292.1) or (B801_RS0103845 and (B801_RS0103850 or WP_002114824.1)) or B801_RS0112720 or WP_017398824.1 or (B801_RS0107735 or WP_017399292.1)

27. 2-Acetolactate pyruvate-lyase (carboxylating) (ACLS_b), EC 2.2.1.6
   (S)-2-Acetolactate + Thiamine diphosphate ⇌ Hydroxy ethyl Thiamin diphosphate + Pyruvate  (cytosol)
   Genes: 1221309.3.748_6.peg or 1221309.3.749_7.peg

28. acetolactate synthase (ACLS), EC 2.2.1.6
   H+ + 2 Pyruvate → (S)-2-Acetolactate + CO2  (cytosol)
   Genes: WP_017398824.1

29. (S)-2-Acetolactate isomerase (ALACI), EC 5.4.99.3, 1.1.1.86
   (S)-2-Acetolactate ⇌ 2-Oxo-3-hydroxyisovalerate  (cytosol)
   Genes: 1221309.3.750.peg

30. ketol-acid reductoisomerase (2,3-dihydroxy-3-methylbutanoate) (KARA3), EC 1.1.1.86
   (R)-2,3-Dihydroxy-3-methylbutanoate + NADP+ ⇌ 2-Oxo-3-hydroxyisovalerate + H+ + NADPH  (cytosol)
   Genes: 1221309.3.750.peg

31. ketol-acid reductoisomerase (2,3-dihydroxy-3-methylbutanoate) (KARA1), EC 1.1.1.86
   (R)-2,3-Dihydroxy-3-methylbutanoate + NADP+ ⇌ (S)-2-Acetolactate + H+ + NADPH  (cytosol)
   Genes: 1221309.3.750.peg

32. Lipoamide synthase (LPAMS), EC 1.2.4.1
   S-Acetyldihydrolipoamide + Thiamine diphosphate → Hydroxy ethyl Thiamin diphosphate + lipoamide  (cytosol)
   Genes: B801_RS0112720

33. 3-isopropylmalate dehydrogenase (EC 1.1.1.85) (IPMDr)
   3-Carboxy-2-hydroxy-4-methylpentanoate + NAD+ ⇌ 3-Carboxy-4-methyl-2-oxopentanoate + H+ + NADH  (cytosol)
   Genes: 1221309.3.646.peg

34. 2-Oxo-4-methyl-3-carboxypentanoate decarboxylation (OMCDC), EC 1.1.1.85
   3-Carboxy-4-methyl-2-oxopentanoate + H+ → 4-methyl-2-oxopentanoate + CO2  (cytosol)

35. 3-isopropylmalate dehydratase (IPPMIa), EC 4.2.1.33
   3-Carboxy-2-hydroxy-4-methylpentanoate ⇌ 2-Isopropylmaleate + H2O  (cytosol)
   Genes: 1221309.3.643_15.peg or 1221309.3.644_16.peg

36. 2-isopropylmalate hydratase (IPPMIb), EC 4.2.1.33
   2-Isopropylmaleate + H2O ⇌ 3-Carboxy-3-hydroxy-4-methylpentanoate  (cytosol)
   Genes: 1221309.3.643_15.peg or 1221309.3.644_16.peg

37. 2-Methylacetyl-CoA thiolase (MACCOAT), EC 2.3.1.16
   2-methylacetoacetyl-CoA(4-) + CoA → Acetyl-CoA + Propanoyl-CoA  (cytosol)
   Genes: B801_RS0116345 or B801_RS0104690 or B801_RS0102745 or B801_RS0110235 or B801_RS0116390

38. (2R,3S)-2-methylmalyl-CoA hydro-lyase (2-methylfumaryl-CoA-forming) (MMCOAHL)
   L-erythro-3-Methylmalyl-CoA ⇌ H2O + H+ + Mesaconyl-CoA  (cytosol)
   Genes: B801_RS0105795 or WP_017399138.1 or B801_RS0111645 or WP_017398697.1 or WP_017399040.1 or WP_017399179.1 or B801_RS0106510 or WP_017399134.1 or WP_017399743.1 or B801_RS0102750 or B801_RS0107265 or B801_RS0113345 or WP_017399921.1 or WP_017399124.1

39. methylmalonate-semialdehyde dehydrogenase (malonic semialdehyde) (MMSAD3), EC 1.2.1.27
   CoA + 3-oxopropanoate + NAD+ → Acetyl-CoA + CO2 + NADH  (cytosol)
   Genes: B801_RS0106670 or B801_RS0111665

40. 3-oxoacid CoA-transferase (Succinyl-CoA: acetoacetate) (OCOAT1), EC 2.8.3.5
   Acetoacetate + Succinyl-CoA → Acetoacetyl-CoA + Succinate  (cytosol)

Genes: WP_002115094.1, B801_RS0103855, B801_RS0109865, B801_RS0109610, B801_RS0111640, 1221309.3.701.peg, 1221309.3.748_6.peg, 1221309.3.749_7.peg, WP_017398824.1, B801_RS0107735, WP_017399292.1, B801_RS0103845, B801_RS0103850, WP_002114824.1, B801_RS0112720, B801_RS0110350, B801_RS0109870, B801_RS0102450, B801_RS0101705, B801_RS0100765, B801_RS0106525, B801_RS0106470, B801_RS0101430, B801_RS0111585, B801_RS0118040, B801_RS0117710, B801_RS0111650, B801_RS0106395, WP_017399848.1, 1221309.3.750.peg, WP_017398632.1, 1221309.3.1808.peg, B801_RS0116240, WP_017399745.1, WP_031946774.1, B801_RS0111660, WP_017399683.1, B801_RS0116395, WP_017399765.1, WP_017400279.1, B801_RS0102750, B801_RS0106485, WP_017399136.1, B801_RS0111840, B801_RS0100770, 1221309.3.3235_18.peg, 1221309.3.646.peg, 1221309.3.643_15.peg, 1221309.3.644_16.peg, B801_RS0116345, B801_RS0104690, B801_RS0102745, B801_RS0110235, B801_RS0116390, B801_RS0106410, B801_RS0106400, B801_RS0106405, B801_RS0105795, WP_017399138.1, B801_RS0111645, WP_017398697.1, WP_017399040.1, WP_017399179.1, B801_RS0106510, WP_017399134.1, WP_017399743.1, B801_RS0107265, B801_RS0113345, WP_017399921.1, WP_017399124.1, B801_RS0106670, B801_RS0111665